A KEGG organism pathway
Organism: Coxiella burnetii RSA 493 (Prokaryotes > Bacteria > other Gammaproteobacteria > Coxiella)
Derived from the reference map by orthology, which does not show that the pathway is active here.

Reactions
O-1-Alk-1-enyl-2-acyl-sn-glycero-3-phosphoethanolamine => 1-(1-Alkenyl)-sn-glycero-3-phosphoethanolamine. O-1-Alk-1-enyl-2-acyl-sn-glycero-3-phosphoethanolamine + H2O <=> 1-(1-Alkenyl)-sn-glycero-3-phosphoethanolamine + Carboxylate (R07379, EC 3.1.1.4). Catalysed by phospholipase A1/A2: CBU_0489.
1-Radyl-2-acyl-sn-glycero-3-phosphocholine => 1-Organyl-2-lyso-sn-glycero-3-phosphocholine. 1-Radyl-2-acyl-sn-glycero-3-phosphocholine + H2O <=> 1-Organyl-2-lyso-sn-glycero-3-phosphocholine + Carboxylate (R07387, EC 3.1.1.4). Catalysed by phospholipase A1/A2: CBU_0489.

This pathway is Ether lipid metabolism - Coxiella burnetii RSA 493.
KEGG pathway cbu00565
Class: Metabolism > Lipid metabolism
